One subsystem of Mus musculus (SchroederLabWSU/ecMMU1868-TPS), a genome-scale metabolic model of Mus musculus: 1583 reactions and 54 genes (part 2 of 8).

222. Octadecanoyl-l-carnitine:carnitine antiport (Cytosol to mitochondira)
   L-Carnitine [mitochondrion] + O-Octadecanoyl-R-Carnitine [cytoplasm] → L-Carnitine [cytoplasm] + O-Octadecanoyl-R-Carnitine [mitochondrion]
   Genes: Slc22a1

223. Octadecanoyl-l-carnitine:carnitine antiport (Cytosol to mitochondira) (reversible)
   L-Carnitine [cytoplasm] + O-Octadecanoyl-R-Carnitine [mitochondrion] → L-Carnitine [mitochondrion] + O-Octadecanoyl-R-Carnitine [cytoplasm]
   Genes: Slc22a1

224. Octadecanoyl-l-carnitine:carnitine antiport (Cytosol to mitochondira)
   L-Carnitine [mitochondrion] + O-Octadecanoyl-R-Carnitine [cytoplasm] → L-Carnitine [cytoplasm] + O-Octadecanoyl-R-Carnitine [mitochondrion]
   Genes: Slc25a20

225. Octadecanoyl-l-carnitine:carnitine antiport (Cytosol to mitochondira) (reversible)
   L-Carnitine [cytoplasm] + O-Octadecanoyl-R-Carnitine [mitochondrion] → L-Carnitine [mitochondrion] + O-Octadecanoyl-R-Carnitine [cytoplasm]
   Genes: Slc25a20

226. Octadecanoyl-l-carnitine:carnitine antiport (Cytosol to mitochondira)
   L-Carnitine [mitochondrion] + O-Octadecanoyl-R-Carnitine [cytoplasm] → L-Carnitine [cytoplasm] + O-Octadecanoyl-R-Carnitine [mitochondrion]
   Genes: Slc25a29

227. Octadecanoyl-l-carnitine:carnitine antiport (Cytosol to mitochondira) (reversible)
   L-Carnitine [cytoplasm] + O-Octadecanoyl-R-Carnitine [mitochondrion] → L-Carnitine [mitochondrion] + O-Octadecanoyl-R-Carnitine [cytoplasm]
   Genes: Slc25a29

228. (9Z)-octadecenoyl-l-carnitine:carnitine antiport (Cytosol to mitochondira)
   L-Carnitine [mitochondrion] + L-Oleoylcarnitine [cytoplasm] → L-Carnitine [cytoplasm] + L-Oleoylcarnitine [mitochondrion]
   Genes: Slc25a20

229. (9Z)-octadecenoyl-l-carnitine:carnitine antiport (Cytosol to mitochondira) (reversible)
   L-Carnitine [cytoplasm] + L-Oleoylcarnitine [mitochondrion] → L-Carnitine [mitochondrion] + L-Oleoylcarnitine [cytoplasm]
   Genes: Slc25a20

230. (9Z,12Z)-octadecadienoyl-l-carnitine:carnitine antiport (Cytosol to mitochondira)
   L-Carnitine [mitochondrion] + Linoleyl Carnitine [cytoplasm] → L-Carnitine [cytoplasm] + Linoleyl Carnitine [mitochondrion]
   Genes: Slc22a19

231. (9Z,12Z)-octadecadienoyl-l-carnitine:carnitine antiport (Cytosol to mitochondira) (reversible)
   L-Carnitine [cytoplasm] + Linoleyl Carnitine [mitochondrion] → L-Carnitine [mitochondrion] + Linoleyl Carnitine [cytoplasm]
   Genes: Slc22a19

232. (9Z,12Z)-octadecadienoyl-l-carnitine:carnitine antiport (Cytosol to mitochondira)
   L-Carnitine [mitochondrion] + Linoleyl Carnitine [cytoplasm] → L-Carnitine [cytoplasm] + Linoleyl Carnitine [mitochondrion]
   Genes: Slc22a4

233. (9Z,12Z)-octadecadienoyl-l-carnitine:carnitine antiport (Cytosol to mitochondira) (reversible)
   L-Carnitine [cytoplasm] + Linoleyl Carnitine [mitochondrion] → L-Carnitine [mitochondrion] + Linoleyl Carnitine [cytoplasm]
   Genes: Slc22a4

234. (9Z,12Z)-octadecadienoyl-l-carnitine:carnitine antiport (Cytosol to mitochondira)
   L-Carnitine [mitochondrion] + Linoleyl Carnitine [cytoplasm] → L-Carnitine [cytoplasm] + Linoleyl Carnitine [mitochondrion]
   Genes: Slc22a30

235. (9Z,12Z)-octadecadienoyl-l-carnitine:carnitine antiport (Cytosol to mitochondira) (reversible)
   L-Carnitine [cytoplasm] + Linoleyl Carnitine [mitochondrion] → L-Carnitine [mitochondrion] + Linoleyl Carnitine [cytoplasm]
   Genes: Slc22a30

236. (9Z,12Z)-octadecadienoyl-l-carnitine:carnitine antiport (Cytosol to mitochondira)
   L-Carnitine [mitochondrion] + Linoleyl Carnitine [cytoplasm] → L-Carnitine [cytoplasm] + Linoleyl Carnitine [mitochondrion]
   Genes: Slc22a26

237. (9Z,12Z)-octadecadienoyl-l-carnitine:carnitine antiport (Cytosol to mitochondira) (reversible)
   L-Carnitine [cytoplasm] + Linoleyl Carnitine [mitochondrion] → L-Carnitine [mitochondrion] + Linoleyl Carnitine [cytoplasm]
   Genes: Slc22a26

238. (9Z,12Z)-octadecadienoyl-l-carnitine:carnitine antiport (Cytosol to mitochondira)
   L-Carnitine [mitochondrion] + Linoleyl Carnitine [cytoplasm] → L-Carnitine [cytoplasm] + Linoleyl Carnitine [mitochondrion]
   Genes: Slc22a28

239. (9Z,12Z)-octadecadienoyl-l-carnitine:carnitine antiport (Cytosol to mitochondira) (reversible)
   L-Carnitine [cytoplasm] + Linoleyl Carnitine [mitochondrion] → L-Carnitine [mitochondrion] + Linoleyl Carnitine [cytoplasm]
   Genes: Slc22a28

240. (9Z,12Z)-octadecadienoyl-l-carnitine:carnitine antiport (Cytosol to mitochondira)
   L-Carnitine [mitochondrion] + Linoleyl Carnitine [cytoplasm] → L-Carnitine [cytoplasm] + Linoleyl Carnitine [mitochondrion]
   Genes: Slc22a27

241. (9Z,12Z)-octadecadienoyl-l-carnitine:carnitine antiport (Cytosol to mitochondira) (reversible)
   L-Carnitine [cytoplasm] + Linoleyl Carnitine [mitochondrion] → L-Carnitine [mitochondrion] + Linoleyl Carnitine [cytoplasm]
   Genes: Slc22a27

242. (9Z,12Z)-octadecadienoyl-l-carnitine:carnitine antiport (Cytosol to mitochondira)
   L-Carnitine [mitochondrion] + Linoleyl Carnitine [cytoplasm] → L-Carnitine [cytoplasm] + Linoleyl Carnitine [mitochondrion]
   Genes: Slc22a29

243. (9Z,12Z)-octadecadienoyl-l-carnitine:carnitine antiport (Cytosol to mitochondira) (reversible)
   L-Carnitine [cytoplasm] + Linoleyl Carnitine [mitochondrion] → L-Carnitine [mitochondrion] + Linoleyl Carnitine [cytoplasm]
   Genes: Slc22a29

244. (9Z,12Z)-octadecadienoyl-l-carnitine:carnitine antiport (Cytosol to mitochondira)
   L-Carnitine [mitochondrion] + Linoleyl Carnitine [cytoplasm] → L-Carnitine [cytoplasm] + Linoleyl Carnitine [mitochondrion]
   Genes: Slc22a1

245. (9Z,12Z)-octadecadienoyl-l-carnitine:carnitine antiport (Cytosol to mitochondira) (reversible)
   L-Carnitine [cytoplasm] + Linoleyl Carnitine [mitochondrion] → L-Carnitine [mitochondrion] + Linoleyl Carnitine [cytoplasm]
   Genes: Slc22a1

246. (9Z,12Z)-octadecadienoyl-l-carnitine:carnitine antiport (Cytosol to mitochondira)
   L-Carnitine [mitochondrion] + Linoleyl Carnitine [cytoplasm] → L-Carnitine [cytoplasm] + Linoleyl Carnitine [mitochondrion]
   Genes: Slc25a20

247. (9Z,12Z)-octadecadienoyl-l-carnitine:carnitine antiport (Cytosol to mitochondira) (reversible)
   L-Carnitine [cytoplasm] + Linoleyl Carnitine [mitochondrion] → L-Carnitine [mitochondrion] + Linoleyl Carnitine [cytoplasm]
   Genes: Slc25a20

248. (9Z,12Z)-octadecadienoyl-l-carnitine:carnitine antiport (Cytosol to mitochondira)
   L-Carnitine [mitochondrion] + Linoleyl Carnitine [cytoplasm] → L-Carnitine [cytoplasm] + Linoleyl Carnitine [mitochondrion]
   Genes: Slc25a29

249. (9Z,12Z)-octadecadienoyl-l-carnitine:carnitine antiport (Cytosol to mitochondira) (reversible)
   L-Carnitine [cytoplasm] + Linoleyl Carnitine [mitochondrion] → L-Carnitine [mitochondrion] + Linoleyl Carnitine [cytoplasm]
   Genes: Slc25a29

250. (6Z,9Z,12Z)-octadecatrienoyl-l-carnitine:carnitine antiport (Cytosol to mitochondira)
   L-Carnitine [mitochondrion] + Gamma-Linolenoylcarnitine [cytoplasm] → L-Carnitine [cytoplasm] + Gamma-Linolenoylcarnitine [mitochondrion]
   Genes: Slc22a19

251. (6Z,9Z,12Z)-octadecatrienoyl-l-carnitine:carnitine antiport (Cytosol to mitochondira) (reversible)
   L-Carnitine [cytoplasm] + Gamma-Linolenoylcarnitine [mitochondrion] → L-Carnitine [mitochondrion] + Gamma-Linolenoylcarnitine [cytoplasm]
   Genes: Slc22a19

252. (6Z,9Z,12Z)-octadecatrienoyl-l-carnitine:carnitine antiport (Cytosol to mitochondira)
   L-Carnitine [mitochondrion] + Gamma-Linolenoylcarnitine [cytoplasm] → L-Carnitine [cytoplasm] + Gamma-Linolenoylcarnitine [mitochondrion]
   Genes: Slc22a4

253. (6Z,9Z,12Z)-octadecatrienoyl-l-carnitine:carnitine antiport (Cytosol to mitochondira) (reversible)
   L-Carnitine [cytoplasm] + Gamma-Linolenoylcarnitine [mitochondrion] → L-Carnitine [mitochondrion] + Gamma-Linolenoylcarnitine [cytoplasm]
   Genes: Slc22a4

254. (6Z,9Z,12Z)-octadecatrienoyl-l-carnitine:carnitine antiport (Cytosol to mitochondira)
   L-Carnitine [mitochondrion] + Gamma-Linolenoylcarnitine [cytoplasm] → L-Carnitine [cytoplasm] + Gamma-Linolenoylcarnitine [mitochondrion]
   Genes: Slc22a30

255. (6Z,9Z,12Z)-octadecatrienoyl-l-carnitine:carnitine antiport (Cytosol to mitochondira) (reversible)
   L-Carnitine [cytoplasm] + Gamma-Linolenoylcarnitine [mitochondrion] → L-Carnitine [mitochondrion] + Gamma-Linolenoylcarnitine [cytoplasm]
   Genes: Slc22a30

256. (6Z,9Z,12Z)-octadecatrienoyl-l-carnitine:carnitine antiport (Cytosol to mitochondira)
   L-Carnitine [mitochondrion] + Gamma-Linolenoylcarnitine [cytoplasm] → L-Carnitine [cytoplasm] + Gamma-Linolenoylcarnitine [mitochondrion]
   Genes: Slc22a26

257. (6Z,9Z,12Z)-octadecatrienoyl-l-carnitine:carnitine antiport (Cytosol to mitochondira) (reversible)
   L-Carnitine [cytoplasm] + Gamma-Linolenoylcarnitine [mitochondrion] → L-Carnitine [mitochondrion] + Gamma-Linolenoylcarnitine [cytoplasm]
   Genes: Slc22a26

258. (6Z,9Z,12Z)-octadecatrienoyl-l-carnitine:carnitine antiport (Cytosol to mitochondira)
   L-Carnitine [mitochondrion] + Gamma-Linolenoylcarnitine [cytoplasm] → L-Carnitine [cytoplasm] + Gamma-Linolenoylcarnitine [mitochondrion]
   Genes: Slc22a28

259. (6Z,9Z,12Z)-octadecatrienoyl-l-carnitine:carnitine antiport (Cytosol to mitochondira) (reversible)
   L-Carnitine [cytoplasm] + Gamma-Linolenoylcarnitine [mitochondrion] → L-Carnitine [mitochondrion] + Gamma-Linolenoylcarnitine [cytoplasm]
   Genes: Slc22a28

260. (6Z,9Z,12Z)-octadecatrienoyl-l-carnitine:carnitine antiport (Cytosol to mitochondira)
   L-Carnitine [mitochondrion] + Gamma-Linolenoylcarnitine [cytoplasm] → L-Carnitine [cytoplasm] + Gamma-Linolenoylcarnitine [mitochondrion]
   Genes: Slc22a27

261. (6Z,9Z,12Z)-octadecatrienoyl-l-carnitine:carnitine antiport (Cytosol to mitochondira) (reversible)
   L-Carnitine [cytoplasm] + Gamma-Linolenoylcarnitine [mitochondrion] → L-Carnitine [mitochondrion] + Gamma-Linolenoylcarnitine [cytoplasm]
   Genes: Slc22a27

262. (6Z,9Z,12Z)-octadecatrienoyl-l-carnitine:carnitine antiport (Cytosol to mitochondira)
   L-Carnitine [mitochondrion] + Gamma-Linolenoylcarnitine [cytoplasm] → L-Carnitine [cytoplasm] + Gamma-Linolenoylcarnitine [mitochondrion]
   Genes: Slc22a29

263. (6Z,9Z,12Z)-octadecatrienoyl-l-carnitine:carnitine antiport (Cytosol to mitochondira) (reversible)
   L-Carnitine [cytoplasm] + Gamma-Linolenoylcarnitine [mitochondrion] → L-Carnitine [mitochondrion] + Gamma-Linolenoylcarnitine [cytoplasm]
   Genes: Slc22a29

264. (6Z,9Z,12Z)-octadecatrienoyl-l-carnitine:carnitine antiport (Cytosol to mitochondira)
   L-Carnitine [mitochondrion] + Gamma-Linolenoylcarnitine [cytoplasm] → L-Carnitine [cytoplasm] + Gamma-Linolenoylcarnitine [mitochondrion]
   Genes: Slc22a1

265. (6Z,9Z,12Z)-octadecatrienoyl-l-carnitine:carnitine antiport (Cytosol to mitochondira) (reversible)
   L-Carnitine [cytoplasm] + Gamma-Linolenoylcarnitine [mitochondrion] → L-Carnitine [mitochondrion] + Gamma-Linolenoylcarnitine [cytoplasm]
   Genes: Slc22a1

266. (6Z,9Z,12Z)-octadecatrienoyl-l-carnitine:carnitine antiport (Cytosol to mitochondira)
   L-Carnitine [mitochondrion] + Gamma-Linolenoylcarnitine [cytoplasm] → L-Carnitine [cytoplasm] + Gamma-Linolenoylcarnitine [mitochondrion]
   Genes: Slc25a20

267. (6Z,9Z,12Z)-octadecatrienoyl-l-carnitine:carnitine antiport (Cytosol to mitochondira) (reversible)
   L-Carnitine [cytoplasm] + Gamma-Linolenoylcarnitine [mitochondrion] → L-Carnitine [mitochondrion] + Gamma-Linolenoylcarnitine [cytoplasm]
   Genes: Slc25a20

268. (6Z,9Z,12Z)-octadecatrienoyl-l-carnitine:carnitine antiport (Cytosol to mitochondira)
   L-Carnitine [mitochondrion] + Gamma-Linolenoylcarnitine [cytoplasm] → L-Carnitine [cytoplasm] + Gamma-Linolenoylcarnitine [mitochondrion]
   Genes: Slc25a29

269. (6Z,9Z,12Z)-octadecatrienoyl-l-carnitine:carnitine antiport (Cytosol to mitochondira) (reversible)
   L-Carnitine [cytoplasm] + Gamma-Linolenoylcarnitine [mitochondrion] → L-Carnitine [mitochondrion] + Gamma-Linolenoylcarnitine [cytoplasm]
   Genes: Slc25a29

270. L carnitine transport out of mitochondria via diffusion
   L-Carnitine [mitochondrion] → L-Carnitine [cytoplasm]
   Genes: Slc25a20

271. L carnitine transport out of mitochondria via diffusion (reversible)
   L-Carnitine [cytoplasm] → L-Carnitine [mitochondrion]
   Genes: Slc25a20

272. HMR 2603 (reversible)
   Dodecanoylcarnitine [cytoplasm] + L-Carnitine [mitochondrion] → Dodecanoylcarnitine [mitochondrion] + L-Carnitine [cytoplasm]
   Genes: Slc22a19

273. HMR 2603
   Dodecanoylcarnitine [mitochondrion] + L-Carnitine [cytoplasm] → Dodecanoylcarnitine [cytoplasm] + L-Carnitine [mitochondrion]
   Genes: Slc22a19

274. HMR 2603 (reversible)
   Dodecanoylcarnitine [cytoplasm] + L-Carnitine [mitochondrion] → Dodecanoylcarnitine [mitochondrion] + L-Carnitine [cytoplasm]
   Genes: Slc22a4

275. HMR 2603
   Dodecanoylcarnitine [mitochondrion] + L-Carnitine [cytoplasm] → Dodecanoylcarnitine [cytoplasm] + L-Carnitine [mitochondrion]
   Genes: Slc22a4

276. HMR 2603 (reversible)
   Dodecanoylcarnitine [cytoplasm] + L-Carnitine [mitochondrion] → Dodecanoylcarnitine [mitochondrion] + L-Carnitine [cytoplasm]
   Genes: Slc22a30

277. HMR 2603
   Dodecanoylcarnitine [mitochondrion] + L-Carnitine [cytoplasm] → Dodecanoylcarnitine [cytoplasm] + L-Carnitine [mitochondrion]
   Genes: Slc22a30

278. HMR 2603 (reversible)
   Dodecanoylcarnitine [cytoplasm] + L-Carnitine [mitochondrion] → Dodecanoylcarnitine [mitochondrion] + L-Carnitine [cytoplasm]
   Genes: Slc22a26

279. HMR 2603
   Dodecanoylcarnitine [mitochondrion] + L-Carnitine [cytoplasm] → Dodecanoylcarnitine [cytoplasm] + L-Carnitine [mitochondrion]
   Genes: Slc22a26

280. HMR 2603 (reversible)
   Dodecanoylcarnitine [cytoplasm] + L-Carnitine [mitochondrion] → Dodecanoylcarnitine [mitochondrion] + L-Carnitine [cytoplasm]
   Genes: Slc22a28

281. HMR 2603
   Dodecanoylcarnitine [mitochondrion] + L-Carnitine [cytoplasm] → Dodecanoylcarnitine [cytoplasm] + L-Carnitine [mitochondrion]
   Genes: Slc22a28

282. HMR 2603 (reversible)
   Dodecanoylcarnitine [cytoplasm] + L-Carnitine [mitochondrion] → Dodecanoylcarnitine [mitochondrion] + L-Carnitine [cytoplasm]
   Genes: Slc22a27

283. HMR 2603
   Dodecanoylcarnitine [mitochondrion] + L-Carnitine [cytoplasm] → Dodecanoylcarnitine [cytoplasm] + L-Carnitine [mitochondrion]
   Genes: Slc22a27

284. HMR 2603 (reversible)
   Dodecanoylcarnitine [cytoplasm] + L-Carnitine [mitochondrion] → Dodecanoylcarnitine [mitochondrion] + L-Carnitine [cytoplasm]
   Genes: Slc22a29

285. HMR 2603
   Dodecanoylcarnitine [mitochondrion] + L-Carnitine [cytoplasm] → Dodecanoylcarnitine [cytoplasm] + L-Carnitine [mitochondrion]
   Genes: Slc22a29

286. HMR 2603 (reversible)
   Dodecanoylcarnitine [cytoplasm] + L-Carnitine [mitochondrion] → Dodecanoylcarnitine [mitochondrion] + L-Carnitine [cytoplasm]
   Genes: Slc22a1

287. HMR 2603
   Dodecanoylcarnitine [mitochondrion] + L-Carnitine [cytoplasm] → Dodecanoylcarnitine [cytoplasm] + L-Carnitine [mitochondrion]
   Genes: Slc22a1

288. HMR 2603 (reversible)
   Dodecanoylcarnitine [cytoplasm] + L-Carnitine [mitochondrion] → Dodecanoylcarnitine [mitochondrion] + L-Carnitine [cytoplasm]
   Genes: Slc25a20

289. HMR 2603
   Dodecanoylcarnitine [mitochondrion] + L-Carnitine [cytoplasm] → Dodecanoylcarnitine [cytoplasm] + L-Carnitine [mitochondrion]
   Genes: Slc25a20

290. HMR 2603 (reversible)
   Dodecanoylcarnitine [cytoplasm] + L-Carnitine [mitochondrion] → Dodecanoylcarnitine [mitochondrion] + L-Carnitine [cytoplasm]
   Genes: Slc25a29

291. HMR 2603
   Dodecanoylcarnitine [mitochondrion] + L-Carnitine [cytoplasm] → Dodecanoylcarnitine [cytoplasm] + L-Carnitine [mitochondrion]
   Genes: Slc25a29

292. Carnitine O-Acetyltransferase (reversible)
   L-Carnitine + Lauroyl Coenzyme A → Dodecanoylcarnitine + Coenzyme A  (mitochondrion)
   Genes: Crat

293. Carnitine O-Acetyltransferase
   Dodecanoylcarnitine + Coenzyme A → L-Carnitine + Lauroyl Coenzyme A  (mitochondrion)
   Genes: Crat

294. Carnitine O-Acetyltransferase (reversible)
   L-Carnitine + Lauroyl Coenzyme A → Dodecanoylcarnitine + Coenzyme A  (mitochondrion)
   Genes: Cpt2

295. Carnitine O-Acetyltransferase
   Dodecanoylcarnitine + Coenzyme A → L-Carnitine + Lauroyl Coenzyme A  (mitochondrion)
   Genes: Cpt2

296. HMR 2609 (reversible)
   Tetradecanoylcarnitine [cytoplasm] + L-Carnitine [mitochondrion] → Tetradecanoylcarnitine [mitochondrion] + L-Carnitine [cytoplasm]
   Genes: Slc22a19

297. HMR 2609
   Tetradecanoylcarnitine [mitochondrion] + L-Carnitine [cytoplasm] → Tetradecanoylcarnitine [cytoplasm] + L-Carnitine [mitochondrion]
   Genes: Slc22a19

298. HMR 2609 (reversible)
   Tetradecanoylcarnitine [cytoplasm] + L-Carnitine [mitochondrion] → Tetradecanoylcarnitine [mitochondrion] + L-Carnitine [cytoplasm]
   Genes: Slc22a4

299. HMR 2609
   Tetradecanoylcarnitine [mitochondrion] + L-Carnitine [cytoplasm] → Tetradecanoylcarnitine [cytoplasm] + L-Carnitine [mitochondrion]
   Genes: Slc22a4

300. HMR 2609 (reversible)
   Tetradecanoylcarnitine [cytoplasm] + L-Carnitine [mitochondrion] → Tetradecanoylcarnitine [mitochondrion] + L-Carnitine [cytoplasm]
   Genes: Slc22a30

301. HMR 2609
   Tetradecanoylcarnitine [mitochondrion] + L-Carnitine [cytoplasm] → Tetradecanoylcarnitine [cytoplasm] + L-Carnitine [mitochondrion]
   Genes: Slc22a30

302. HMR 2609 (reversible)
   Tetradecanoylcarnitine [cytoplasm] + L-Carnitine [mitochondrion] → Tetradecanoylcarnitine [mitochondrion] + L-Carnitine [cytoplasm]
   Genes: Slc22a26

303. HMR 2609
   Tetradecanoylcarnitine [mitochondrion] + L-Carnitine [cytoplasm] → Tetradecanoylcarnitine [cytoplasm] + L-Carnitine [mitochondrion]
   Genes: Slc22a26

304. HMR 2609 (reversible)
   Tetradecanoylcarnitine [cytoplasm] + L-Carnitine [mitochondrion] → Tetradecanoylcarnitine [mitochondrion] + L-Carnitine [cytoplasm]
   Genes: Slc22a28

305. HMR 2609
   Tetradecanoylcarnitine [mitochondrion] + L-Carnitine [cytoplasm] → Tetradecanoylcarnitine [cytoplasm] + L-Carnitine [mitochondrion]
   Genes: Slc22a28

306. HMR 2609 (reversible)
   Tetradecanoylcarnitine [cytoplasm] + L-Carnitine [mitochondrion] → Tetradecanoylcarnitine [mitochondrion] + L-Carnitine [cytoplasm]
   Genes: Slc22a27

307. HMR 2609
   Tetradecanoylcarnitine [mitochondrion] + L-Carnitine [cytoplasm] → Tetradecanoylcarnitine [cytoplasm] + L-Carnitine [mitochondrion]
   Genes: Slc22a27

308. HMR 2609 (reversible)
   Tetradecanoylcarnitine [cytoplasm] + L-Carnitine [mitochondrion] → Tetradecanoylcarnitine [mitochondrion] + L-Carnitine [cytoplasm]
   Genes: Slc22a29

309. HMR 2609
   Tetradecanoylcarnitine [mitochondrion] + L-Carnitine [cytoplasm] → Tetradecanoylcarnitine [cytoplasm] + L-Carnitine [mitochondrion]
   Genes: Slc22a29

310. HMR 2609 (reversible)
   Tetradecanoylcarnitine [cytoplasm] + L-Carnitine [mitochondrion] → Tetradecanoylcarnitine [mitochondrion] + L-Carnitine [cytoplasm]
   Genes: Slc22a1

311. HMR 2609
   Tetradecanoylcarnitine [mitochondrion] + L-Carnitine [cytoplasm] → Tetradecanoylcarnitine [cytoplasm] + L-Carnitine [mitochondrion]
   Genes: Slc22a1

312. HMR 2609 (reversible)
   Tetradecanoylcarnitine [cytoplasm] + L-Carnitine [mitochondrion] → Tetradecanoylcarnitine [mitochondrion] + L-Carnitine [cytoplasm]
   Genes: Slc25a20

313. HMR 2609
   Tetradecanoylcarnitine [mitochondrion] + L-Carnitine [cytoplasm] → Tetradecanoylcarnitine [cytoplasm] + L-Carnitine [mitochondrion]
   Genes: Slc25a20

314. HMR 2609 (reversible)
   Tetradecanoylcarnitine [cytoplasm] + L-Carnitine [mitochondrion] → Tetradecanoylcarnitine [mitochondrion] + L-Carnitine [cytoplasm]
   Genes: Slc25a29

315. HMR 2609
   Tetradecanoylcarnitine [mitochondrion] + L-Carnitine [cytoplasm] → Tetradecanoylcarnitine [cytoplasm] + L-Carnitine [mitochondrion]
   Genes: Slc25a29

316. Carnitine O-Acetyltransferase (reversible)
   L-Carnitine + Myristoyl Coenzyme A → Tetradecanoylcarnitine + Coenzyme A  (mitochondrion)
   Genes: Crat

317. Carnitine O-Acetyltransferase
   Tetradecanoylcarnitine + Coenzyme A → L-Carnitine + Myristoyl Coenzyme A  (mitochondrion)
   Genes: Crat

318. Carnitine O-Acetyltransferase (reversible)
   L-Carnitine + Myristoyl Coenzyme A → Tetradecanoylcarnitine + Coenzyme A  (mitochondrion)
   Genes: Cpt2

319. Carnitine O-Acetyltransferase
   Tetradecanoylcarnitine + Coenzyme A → L-Carnitine + Myristoyl Coenzyme A  (mitochondrion)
   Genes: Cpt2

320. Carnitine O-Acetyltransferase
   9E-Tetradecenoyl Coenzyme A [mitochondrion] + L-Carnitine [mitochondrion] + Proton [mitochondrion] + Nicotinamide Adenine Dinucleotide - Reduced [cytoplasm] → Coenzyme A [mitochondrion] + Nicotinamide Adenine Dinucleotide [cytoplasm] + Tetradecenoylcarnitine(5) [mitochondrion]
   Genes: Crat

321. Carnitine O-Acetyltransferase (reversible)
   Coenzyme A [mitochondrion] + Nicotinamide Adenine Dinucleotide [cytoplasm] + Tetradecenoylcarnitine(5) [mitochondrion] → 9E-Tetradecenoyl Coenzyme A [mitochondrion] + L-Carnitine [mitochondrion] + Proton [mitochondrion] + Nicotinamide Adenine Dinucleotide - Reduced [cytoplasm]
   Genes: Crat

322. Carnitine O-Acetyltransferase
   9E-Tetradecenoyl Coenzyme A [mitochondrion] + L-Carnitine [mitochondrion] + Proton [mitochondrion] + Nicotinamide Adenine Dinucleotide - Reduced [cytoplasm] → Coenzyme A [mitochondrion] + Nicotinamide Adenine Dinucleotide [cytoplasm] + Tetradecenoylcarnitine(5) [mitochondrion]
   Genes: Cpt2

323. Carnitine O-Acetyltransferase (reversible)
   Coenzyme A [mitochondrion] + Nicotinamide Adenine Dinucleotide [cytoplasm] + Tetradecenoylcarnitine(5) [mitochondrion] → 9E-Tetradecenoyl Coenzyme A [mitochondrion] + L-Carnitine [mitochondrion] + Proton [mitochondrion] + Nicotinamide Adenine Dinucleotide - Reduced [cytoplasm]
   Genes: Cpt2

324. HMR 2621 (reversible)
   Tetradecenoylcarnitine(9) [cytoplasm] + L-Carnitine [mitochondrion] → Tetradecenoylcarnitine(9) [mitochondrion] + L-Carnitine [cytoplasm]
   Genes: Slc22a19

325. HMR 2621
   Tetradecenoylcarnitine(9) [mitochondrion] + L-Carnitine [cytoplasm] → Tetradecenoylcarnitine(9) [cytoplasm] + L-Carnitine [mitochondrion]
   Genes: Slc22a19

326. HMR 2621 (reversible)
   Tetradecenoylcarnitine(9) [cytoplasm] + L-Carnitine [mitochondrion] → Tetradecenoylcarnitine(9) [mitochondrion] + L-Carnitine [cytoplasm]
   Genes: Slc22a4

327. HMR 2621
   Tetradecenoylcarnitine(9) [mitochondrion] + L-Carnitine [cytoplasm] → Tetradecenoylcarnitine(9) [cytoplasm] + L-Carnitine [mitochondrion]
   Genes: Slc22a4

328. HMR 2621 (reversible)
   Tetradecenoylcarnitine(9) [cytoplasm] + L-Carnitine [mitochondrion] → Tetradecenoylcarnitine(9) [mitochondrion] + L-Carnitine [cytoplasm]
   Genes: Slc22a30

329. HMR 2621
   Tetradecenoylcarnitine(9) [mitochondrion] + L-Carnitine [cytoplasm] → Tetradecenoylcarnitine(9) [cytoplasm] + L-Carnitine [mitochondrion]
   Genes: Slc22a30

330. HMR 2621 (reversible)
   Tetradecenoylcarnitine(9) [cytoplasm] + L-Carnitine [mitochondrion] → Tetradecenoylcarnitine(9) [mitochondrion] + L-Carnitine [cytoplasm]
   Genes: Slc22a26

331. HMR 2621
   Tetradecenoylcarnitine(9) [mitochondrion] + L-Carnitine [cytoplasm] → Tetradecenoylcarnitine(9) [cytoplasm] + L-Carnitine [mitochondrion]
   Genes: Slc22a26

332. HMR 2621 (reversible)
   Tetradecenoylcarnitine(9) [cytoplasm] + L-Carnitine [mitochondrion] → Tetradecenoylcarnitine(9) [mitochondrion] + L-Carnitine [cytoplasm]
   Genes: Slc22a28

333. HMR 2621
   Tetradecenoylcarnitine(9) [mitochondrion] + L-Carnitine [cytoplasm] → Tetradecenoylcarnitine(9) [cytoplasm] + L-Carnitine [mitochondrion]
   Genes: Slc22a28

334. HMR 2621 (reversible)
   Tetradecenoylcarnitine(9) [cytoplasm] + L-Carnitine [mitochondrion] → Tetradecenoylcarnitine(9) [mitochondrion] + L-Carnitine [cytoplasm]
   Genes: Slc22a27

335. HMR 2621
   Tetradecenoylcarnitine(9) [mitochondrion] + L-Carnitine [cytoplasm] → Tetradecenoylcarnitine(9) [cytoplasm] + L-Carnitine [mitochondrion]
   Genes: Slc22a27

336. HMR 2621 (reversible)
   Tetradecenoylcarnitine(9) [cytoplasm] + L-Carnitine [mitochondrion] → Tetradecenoylcarnitine(9) [mitochondrion] + L-Carnitine [cytoplasm]
   Genes: Slc22a29

337. HMR 2621
   Tetradecenoylcarnitine(9) [mitochondrion] + L-Carnitine [cytoplasm] → Tetradecenoylcarnitine(9) [cytoplasm] + L-Carnitine [mitochondrion]
   Genes: Slc22a29

338. HMR 2621 (reversible)
   Tetradecenoylcarnitine(9) [cytoplasm] + L-Carnitine [mitochondrion] → Tetradecenoylcarnitine(9) [mitochondrion] + L-Carnitine [cytoplasm]
   Genes: Slc22a1

339. HMR 2621
   Tetradecenoylcarnitine(9) [mitochondrion] + L-Carnitine [cytoplasm] → Tetradecenoylcarnitine(9) [cytoplasm] + L-Carnitine [mitochondrion]
   Genes: Slc22a1

340. HMR 2621 (reversible)
   Tetradecenoylcarnitine(9) [cytoplasm] + L-Carnitine [mitochondrion] → Tetradecenoylcarnitine(9) [mitochondrion] + L-Carnitine [cytoplasm]
   Genes: Slc25a20

341. HMR 2621
   Tetradecenoylcarnitine(9) [mitochondrion] + L-Carnitine [cytoplasm] → Tetradecenoylcarnitine(9) [cytoplasm] + L-Carnitine [mitochondrion]
   Genes: Slc25a20

342. HMR 2621 (reversible)
   Tetradecenoylcarnitine(9) [cytoplasm] + L-Carnitine [mitochondrion] → Tetradecenoylcarnitine(9) [mitochondrion] + L-Carnitine [cytoplasm]
   Genes: Slc25a29

343. HMR 2621
   Tetradecenoylcarnitine(9) [mitochondrion] + L-Carnitine [cytoplasm] → Tetradecenoylcarnitine(9) [cytoplasm] + L-Carnitine [mitochondrion]
   Genes: Slc25a29

344. Carnitine O-Acetyltransferase
   5Z-Tetradecenoyl Coenzyme A + L-Carnitine → Tetradecenoylcarnitine(9) + Coenzyme A  (mitochondrion)
   Genes: Crat

345. Carnitine O-Acetyltransferase (reversible)
   Tetradecenoylcarnitine(9) + Coenzyme A → 5Z-Tetradecenoyl Coenzyme A + L-Carnitine  (mitochondrion)
   Genes: Crat

346. Carnitine O-Acetyltransferase
   5Z-Tetradecenoyl Coenzyme A + L-Carnitine → Tetradecenoylcarnitine(9) + Coenzyme A  (mitochondrion)
   Genes: Cpt2

347. Carnitine O-Acetyltransferase (reversible)
   Tetradecenoylcarnitine(9) + Coenzyme A → 5Z-Tetradecenoyl Coenzyme A + L-Carnitine  (mitochondrion)
   Genes: Cpt2

348. HMR 2624 (reversible)
   L-Carnitine [mitochondrion] + Pentadecanoylcarnitine [cytoplasm] → L-Carnitine [cytoplasm] + Pentadecanoylcarnitine [mitochondrion]
   Genes: Slc22a19

349. HMR 2624
   L-Carnitine [cytoplasm] + Pentadecanoylcarnitine [mitochondrion] → L-Carnitine [mitochondrion] + Pentadecanoylcarnitine [cytoplasm]
   Genes: Slc22a19

350. HMR 2624 (reversible)
   L-Carnitine [mitochondrion] + Pentadecanoylcarnitine [cytoplasm] → L-Carnitine [cytoplasm] + Pentadecanoylcarnitine [mitochondrion]
   Genes: Slc22a4

351. HMR 2624
   L-Carnitine [cytoplasm] + Pentadecanoylcarnitine [mitochondrion] → L-Carnitine [mitochondrion] + Pentadecanoylcarnitine [cytoplasm]
   Genes: Slc22a4

352. HMR 2624 (reversible)
   L-Carnitine [mitochondrion] + Pentadecanoylcarnitine [cytoplasm] → L-Carnitine [cytoplasm] + Pentadecanoylcarnitine [mitochondrion]
   Genes: Slc22a30

353. HMR 2624
   L-Carnitine [cytoplasm] + Pentadecanoylcarnitine [mitochondrion] → L-Carnitine [mitochondrion] + Pentadecanoylcarnitine [cytoplasm]
   Genes: Slc22a30

354. HMR 2624 (reversible)
   L-Carnitine [mitochondrion] + Pentadecanoylcarnitine [cytoplasm] → L-Carnitine [cytoplasm] + Pentadecanoylcarnitine [mitochondrion]
   Genes: Slc22a26

355. HMR 2624
   L-Carnitine [cytoplasm] + Pentadecanoylcarnitine [mitochondrion] → L-Carnitine [mitochondrion] + Pentadecanoylcarnitine [cytoplasm]
   Genes: Slc22a26

356. HMR 2624 (reversible)
   L-Carnitine [mitochondrion] + Pentadecanoylcarnitine [cytoplasm] → L-Carnitine [cytoplasm] + Pentadecanoylcarnitine [mitochondrion]
   Genes: Slc22a28

357. HMR 2624
   L-Carnitine [cytoplasm] + Pentadecanoylcarnitine [mitochondrion] → L-Carnitine [mitochondrion] + Pentadecanoylcarnitine [cytoplasm]
   Genes: Slc22a28

358. HMR 2624 (reversible)
   L-Carnitine [mitochondrion] + Pentadecanoylcarnitine [cytoplasm] → L-Carnitine [cytoplasm] + Pentadecanoylcarnitine [mitochondrion]
   Genes: Slc22a27

359. HMR 2624
   L-Carnitine [cytoplasm] + Pentadecanoylcarnitine [mitochondrion] → L-Carnitine [mitochondrion] + Pentadecanoylcarnitine [cytoplasm]
   Genes: Slc22a27

360. HMR 2624 (reversible)
   L-Carnitine [mitochondrion] + Pentadecanoylcarnitine [cytoplasm] → L-Carnitine [cytoplasm] + Pentadecanoylcarnitine [mitochondrion]
   Genes: Slc22a29

361. HMR 2624
   L-Carnitine [cytoplasm] + Pentadecanoylcarnitine [mitochondrion] → L-Carnitine [mitochondrion] + Pentadecanoylcarnitine [cytoplasm]
   Genes: Slc22a29

362. HMR 2624 (reversible)
   L-Carnitine [mitochondrion] + Pentadecanoylcarnitine [cytoplasm] → L-Carnitine [cytoplasm] + Pentadecanoylcarnitine [mitochondrion]
   Genes: Slc22a1

363. HMR 2624
   L-Carnitine [cytoplasm] + Pentadecanoylcarnitine [mitochondrion] → L-Carnitine [mitochondrion] + Pentadecanoylcarnitine [cytoplasm]
   Genes: Slc22a1

364. HMR 2624 (reversible)
   L-Carnitine [mitochondrion] + Pentadecanoylcarnitine [cytoplasm] → L-Carnitine [cytoplasm] + Pentadecanoylcarnitine [mitochondrion]
   Genes: Slc25a20

365. HMR 2624
   L-Carnitine [cytoplasm] + Pentadecanoylcarnitine [mitochondrion] → L-Carnitine [mitochondrion] + Pentadecanoylcarnitine [cytoplasm]
   Genes: Slc25a20

366. HMR 2624 (reversible)
   L-Carnitine [mitochondrion] + Pentadecanoylcarnitine [cytoplasm] → L-Carnitine [cytoplasm] + Pentadecanoylcarnitine [mitochondrion]
   Genes: Slc25a29

367. HMR 2624
   L-Carnitine [cytoplasm] + Pentadecanoylcarnitine [mitochondrion] → L-Carnitine [mitochondrion] + Pentadecanoylcarnitine [cytoplasm]
   Genes: Slc25a29

368. HMR 2634 (reversible)
   L-Carnitine [mitochondrion] + Trans-Hexadec-2-Enoyl Carnitine [cytoplasm] → L-Carnitine [cytoplasm] + Trans-Hexadec-2-Enoyl Carnitine [mitochondrion]
   Genes: Slc22a19

369. HMR 2634
   L-Carnitine [cytoplasm] + Trans-Hexadec-2-Enoyl Carnitine [mitochondrion] → L-Carnitine [mitochondrion] + Trans-Hexadec-2-Enoyl Carnitine [cytoplasm]
   Genes: Slc22a19

370. HMR 2634 (reversible)
   L-Carnitine [mitochondrion] + Trans-Hexadec-2-Enoyl Carnitine [cytoplasm] → L-Carnitine [cytoplasm] + Trans-Hexadec-2-Enoyl Carnitine [mitochondrion]
   Genes: Slc22a4

371. HMR 2634
   L-Carnitine [cytoplasm] + Trans-Hexadec-2-Enoyl Carnitine [mitochondrion] → L-Carnitine [mitochondrion] + Trans-Hexadec-2-Enoyl Carnitine [cytoplasm]
   Genes: Slc22a4

372. HMR 2634 (reversible)
   L-Carnitine [mitochondrion] + Trans-Hexadec-2-Enoyl Carnitine [cytoplasm] → L-Carnitine [cytoplasm] + Trans-Hexadec-2-Enoyl Carnitine [mitochondrion]
   Genes: Slc22a30

373. HMR 2634
   L-Carnitine [cytoplasm] + Trans-Hexadec-2-Enoyl Carnitine [mitochondrion] → L-Carnitine [mitochondrion] + Trans-Hexadec-2-Enoyl Carnitine [cytoplasm]
   Genes: Slc22a30

374. HMR 2634 (reversible)
   L-Carnitine [mitochondrion] + Trans-Hexadec-2-Enoyl Carnitine [cytoplasm] → L-Carnitine [cytoplasm] + Trans-Hexadec-2-Enoyl Carnitine [mitochondrion]
   Genes: Slc22a26

375. HMR 2634
   L-Carnitine [cytoplasm] + Trans-Hexadec-2-Enoyl Carnitine [mitochondrion] → L-Carnitine [mitochondrion] + Trans-Hexadec-2-Enoyl Carnitine [cytoplasm]
   Genes: Slc22a26

376. HMR 2634 (reversible)
   L-Carnitine [mitochondrion] + Trans-Hexadec-2-Enoyl Carnitine [cytoplasm] → L-Carnitine [cytoplasm] + Trans-Hexadec-2-Enoyl Carnitine [mitochondrion]
   Genes: Slc22a28

377. HMR 2634
   L-Carnitine [cytoplasm] + Trans-Hexadec-2-Enoyl Carnitine [mitochondrion] → L-Carnitine [mitochondrion] + Trans-Hexadec-2-Enoyl Carnitine [cytoplasm]
   Genes: Slc22a28

378. HMR 2634 (reversible)
   L-Carnitine [mitochondrion] + Trans-Hexadec-2-Enoyl Carnitine [cytoplasm] → L-Carnitine [cytoplasm] + Trans-Hexadec-2-Enoyl Carnitine [mitochondrion]
   Genes: Slc22a27

379. HMR 2634
   L-Carnitine [cytoplasm] + Trans-Hexadec-2-Enoyl Carnitine [mitochondrion] → L-Carnitine [mitochondrion] + Trans-Hexadec-2-Enoyl Carnitine [cytoplasm]
   Genes: Slc22a27

380. HMR 2634 (reversible)
   L-Carnitine [mitochondrion] + Trans-Hexadec-2-Enoyl Carnitine [cytoplasm] → L-Carnitine [cytoplasm] + Trans-Hexadec-2-Enoyl Carnitine [mitochondrion]
   Genes: Slc22a29

381. HMR 2634
   L-Carnitine [cytoplasm] + Trans-Hexadec-2-Enoyl Carnitine [mitochondrion] → L-Carnitine [mitochondrion] + Trans-Hexadec-2-Enoyl Carnitine [cytoplasm]
   Genes: Slc22a29

382. HMR 2634 (reversible)
   L-Carnitine [mitochondrion] + Trans-Hexadec-2-Enoyl Carnitine [cytoplasm] → L-Carnitine [cytoplasm] + Trans-Hexadec-2-Enoyl Carnitine [mitochondrion]
   Genes: Slc22a1

383. HMR 2634
   L-Carnitine [cytoplasm] + Trans-Hexadec-2-Enoyl Carnitine [mitochondrion] → L-Carnitine [mitochondrion] + Trans-Hexadec-2-Enoyl Carnitine [cytoplasm]
   Genes: Slc22a1

384. HMR 2634 (reversible)
   L-Carnitine [mitochondrion] + Trans-Hexadec-2-Enoyl Carnitine [cytoplasm] → L-Carnitine [cytoplasm] + Trans-Hexadec-2-Enoyl Carnitine [mitochondrion]
   Genes: Slc25a20

385. HMR 2634
   L-Carnitine [cytoplasm] + Trans-Hexadec-2-Enoyl Carnitine [mitochondrion] → L-Carnitine [mitochondrion] + Trans-Hexadec-2-Enoyl Carnitine [cytoplasm]
   Genes: Slc25a20

386. HMR 2634 (reversible)
   L-Carnitine [mitochondrion] + Trans-Hexadec-2-Enoyl Carnitine [cytoplasm] → L-Carnitine [cytoplasm] + Trans-Hexadec-2-Enoyl Carnitine [mitochondrion]
   Genes: Slc25a29

387. HMR 2634
   L-Carnitine [cytoplasm] + Trans-Hexadec-2-Enoyl Carnitine [mitochondrion] → L-Carnitine [mitochondrion] + Trans-Hexadec-2-Enoyl Carnitine [cytoplasm]
   Genes: Slc25a29

388. Carnitine O-Acetyltransferase
   7Z-Hexadecenoyl Coenzyme A + L-Carnitine → Coenzyme A + Trans-Hexadec-2-Enoyl Carnitine  (mitochondrion)
   Genes: Crat

389. Carnitine O-Acetyltransferase (reversible)
   Coenzyme A + Trans-Hexadec-2-Enoyl Carnitine → 7Z-Hexadecenoyl Coenzyme A + L-Carnitine  (mitochondrion)
   Genes: Crat

390. Carnitine O-Acetyltransferase
   7Z-Hexadecenoyl Coenzyme A + L-Carnitine → Coenzyme A + Trans-Hexadec-2-Enoyl Carnitine  (mitochondrion)
   Genes: Cpt2

391. Carnitine O-Acetyltransferase (reversible)
   Coenzyme A + Trans-Hexadec-2-Enoyl Carnitine → 7Z-Hexadecenoyl Coenzyme A + L-Carnitine  (mitochondrion)
   Genes: Cpt2

392. HMR 2644 (reversible)
   L-Carnitine [mitochondrion] + Heptadecanoylcarnitine [cytoplasm] → L-Carnitine [cytoplasm] + Heptadecanoylcarnitine [mitochondrion]
   Genes: Slc22a19

393. HMR 2644
   L-Carnitine [cytoplasm] + Heptadecanoylcarnitine [mitochondrion] → L-Carnitine [mitochondrion] + Heptadecanoylcarnitine [cytoplasm]
   Genes: Slc22a19

394. HMR 2644 (reversible)
   L-Carnitine [mitochondrion] + Heptadecanoylcarnitine [cytoplasm] → L-Carnitine [cytoplasm] + Heptadecanoylcarnitine [mitochondrion]
   Genes: Slc22a4

395. HMR 2644
   L-Carnitine [cytoplasm] + Heptadecanoylcarnitine [mitochondrion] → L-Carnitine [mitochondrion] + Heptadecanoylcarnitine [cytoplasm]
   Genes: Slc22a4

396. HMR 2644 (reversible)
   L-Carnitine [mitochondrion] + Heptadecanoylcarnitine [cytoplasm] → L-Carnitine [cytoplasm] + Heptadecanoylcarnitine [mitochondrion]
   Genes: Slc22a30

397. HMR 2644
   L-Carnitine [cytoplasm] + Heptadecanoylcarnitine [mitochondrion] → L-Carnitine [mitochondrion] + Heptadecanoylcarnitine [cytoplasm]
   Genes: Slc22a30

398. HMR 2644 (reversible)
   L-Carnitine [mitochondrion] + Heptadecanoylcarnitine [cytoplasm] → L-Carnitine [cytoplasm] + Heptadecanoylcarnitine [mitochondrion]
   Genes: Slc22a26

399. HMR 2644
   L-Carnitine [cytoplasm] + Heptadecanoylcarnitine [mitochondrion] → L-Carnitine [mitochondrion] + Heptadecanoylcarnitine [cytoplasm]
   Genes: Slc22a26

400. HMR 2644 (reversible)
   L-Carnitine [mitochondrion] + Heptadecanoylcarnitine [cytoplasm] → L-Carnitine [cytoplasm] + Heptadecanoylcarnitine [mitochondrion]
   Genes: Slc22a28

Subsystem: Transport, mitochondrial